Fatty Acid Degradation in an organism or community that the file does not name
Subsystem of bin76.mdl (vicru93/Community-scale-metabolic-modelling-in-AD), a genome-scale metabolic model of an organism or community that the file does not name. It holds 8 reactions and 2 genes.
The model file names no subsystems; reactions are grouped by the subsystem or pathway that their identifiers have in BiGG, VMH, KEGG or MetaCyc, so a group may be only a fragment of its pathway.

1. Octanoyl-CoA:oxygen 2-oxidoreductase (rxn02679_c0), EC 1.3.99.3, 1.3.99.-, 1.3.99.13, 1.3.3.6
   FAD + H+ + Octanoyl-CoA ⇌ FADH2 + (2E)-Octenoyl-CoA  (cytosol)
   Genes: bin76.fa_assembly.RAST.CDS.1715_mRNA and bin76.fa_assembly.RAST.CDS.1715

2. Lauroyl-CoA:(acceptor) 2,3-oxidoreductase (rxn02720_c0), EC 1.3.99.3, 1.3.99.-, 1.3.99.13, 1.3.3.6
   FAD + H+ + Lauroyl-CoA ⇌ FADH2 + (2E)-Dodecenoyl-CoA  (cytosol)
   Genes: bin76.fa_assembly.RAST.CDS.1715_mRNA and bin76.fa_assembly.RAST.CDS.1715

3. Decanoyl-CoA:(acceptor) 2,3-oxidoreductase (rxn03253_c0), EC 1.3.99.3, 1.3.99.-, 1.3.99.13, 1.3.3.6
   FAD + H+ + Decanoyl-CoA ⇌ FADH2 + (2E)-Decenoyl-CoA  (cytosol)
   Genes: bin76.fa_assembly.RAST.CDS.1715_mRNA and bin76.fa_assembly.RAST.CDS.1715

4. Glutaryl-CoA:(acceptor) 2,3-oxidoreductase (decarboxylating) (rxn01802_c0), EC 1.3.99.7
   FAD + H+ + Glutaryl-CoA → CO2 + Crotonyl-CoA + FADH2  (cytosol)
   Genes: bin76.fa_assembly.RAST.CDS.1715_mRNA and bin76.fa_assembly.RAST.CDS.1715

5. Butanoyl-CoA:oxygen 2-oxidoreductase (rxn00872_c0), EC 1.3.99.2, 1.3.99.3, 1.3.99.-, 1.3.8.1, 1.3.3.6
   Crotonyl-CoA + FADH2 → FAD + H+ + Butyryl-CoA  (cytosol)
   Genes: bin76.fa_assembly.RAST.CDS.1715_mRNA and bin76.fa_assembly.RAST.CDS.1715

6. Tetradecanoyl-CoA:(acceptor) 2,3-oxidoreductase (rxn02803_c0), EC 1.3.99.3, 1.3.99.-, 1.3.99.13, 1.3.3.6
   FAD + H+ + Myristoyl-CoA ⇌ FADH2 + (2E)-Tetradecenoyl-CoA  (cytosol)
   Genes: bin76.fa_assembly.RAST.CDS.1715_mRNA and bin76.fa_assembly.RAST.CDS.1715

7. Palmitoyl-CoA:oxygen 2-oxidoreductase (rxn00946_c0), EC 1.3.99.3, 1.3.99.13, 1.3.8.9, 1.3.99.-, 1.3.3.6
   FAD + H+ + Palmitoyl-CoA ⇌ FADH2 + (2E)-Hexadecenoyl-CoA  (cytosol)
   Genes: bin76.fa_assembly.RAST.CDS.1715_mRNA and bin76.fa_assembly.RAST.CDS.1715

8. Hexanoyl-CoA:(acceptor) 2,3-oxidoreductase (rxn03251_c0), EC 1.3.99.3, 1.3.99.13, 1.3.99.-, 1.3.8.1, 1.3.3.6
   FAD + H+ + Hexanoyl-CoA ⇌ FADH2 + (2E)-Hexenoyl-CoA  (cytosol)
   Genes: bin76.fa_assembly.RAST.CDS.1715_mRNA and bin76.fa_assembly.RAST.CDS.1715

Genes: bin76.fa_assembly.RAST.CDS.1715_mRNA, bin76.fa_assembly.RAST.CDS.1715